AGORA2 Streptococcus mutans TCI 138: Tryptophan metabolism
Organism: Streptococcus mutans TCI 138
14 reactions and 12 genes.

reaction | equation | compartment | EC | gene rule | PMID
5HLTDL: 5-Hydroxy-L-Tryptophan Decarboxy-Lyase | 5-hydroxy-L-tryptophan + proton → Carbon dioxide + Serotonin | cytosol | 4.1.1.28 | WP_002277882.1 or K77_RS0103000 | -
5HXKYNDCL: 5-Hydroxykynurenamine Decarboxy-Lyase | 5-hydroxykynurenine + proton → 5-Hydroxykynurenamine + Carbon dioxide | cytosol | 4.1.1.28 | K77_RS0103000 or WP_002277882.1 | -
ACACT1r: Acetyl Coenzyme A C-Acetyltransferase | 2 Acetyl-CoA ⇌ Acetoacetyl-CoA + Coenzyme A | cytosol | 2.3.1.9 | - | -
ANS: anthranilate synthase | chorismate + L-glutamine → anthranilate + L-glutamate + proton + Pyruvate | cytosol | 4.1.3.27 | K77_RS0102240 and K77_RS0102235 | -
ANPRT: anthranilate phosphoribosyltransferase | anthranilate + 5-Phospho-alpha-D-ribose 1-diphosphate → Diphosphate + N-(5-Phospho-D-ribosyl)anthranilate | cytosol | 2.4.2.18 | K77_RS0102245 or WP_002266320.1 | -
PRAI: phosphoribosylanthranilate isomerase | N-(5-Phospho-D-ribosyl)anthranilate ⇌ 1-(2-Carboxyphenylamino)-1-deoxy-D-ribulose 5-phosphate | cytosol | 5.3.1.24 | K77_RS0102255 | -
IGPS: indole-3-glycerol-phosphate synthase | 1-(2-Carboxyphenylamino)-1-deoxy-D-ribulose 5-phosphate + proton → C-(3-Indolyl)-glycerol 3-phosphate + Carbon dioxide + Water | cytosol | 4.1.1.48 | K77_RS0102250 | -
TRPS1: tryptophan synthase (indoleglycerol phosphate) | C-(3-Indolyl)-glycerol 3-phosphate + L-serine → Glyceraldehyde 3-phosphate + Water + L-tryptophan | cytosol | 4.2.1.20 | K77_RS0102260 and K77_RS0102265 | -
TRPS3r: (1S,2R)-1-C-(indol-3-yl)glycerol 3-phosphate | C-(3-Indolyl)-glycerol 3-phosphate ⇌ Glyceraldehyde 3-phosphate + Indole | cytosol | 4.2.1.20 | K77_RS0102260 and K77_RS0102265 | -
TRPS2: tryptophan synthase (indole) | Indole + L-serine → Water + L-tryptophan | cytosol | 4.2.1.122, 4.2.1.20 | K77_RS0102260 and K77_RS0102265 | -
LTDCL: L-Tryptophan Decarboxy-Lyase | proton + L-tryptophan → Carbon dioxide + Tryptamine | cytosol | 4.1.1.28 | WP_002277882.1 or K77_RS0103000 | -
ANS2: anthranilate synthase 2 | chorismate + Ammonium → anthranilate + Water + proton + Pyruvate | cytosol | 4.1.3.27 | K77_RS0102240 and K77_RS0102235 | -
FEDHPNTOR: 5-(2-Formylethyl)-4,6-dihydroxypicolinate: NADP+ Oxidoreductase | 5-(beta-Formylethyl)-4,6-dihydroxypicolinate + Water + Nicotinamide adenine dinucleotide phosphate ⇌ 5-(beta-Carboxyethyl)-4,6-dihydroxypicolinate + 2 proton + Nicotinamide adenine dinucleotide phosphate - reduced | cytosol | - | K77_RS0104200 or WP_002277970.1 | -
FEDHPOR: 5-(2-Formylethyl)-4,6-dihydroxypicolinate: NAD+ Oxidoreductase | 5-(beta-Formylethyl)-4,6-dihydroxypicolinate + Water + Nicotinamide adenine dinucleotide ⇌ 5-(beta-Carboxyethyl)-4,6-dihydroxypicolinate + 2 proton + Nicotinamide adenine dinucleotide - reduced | cytosol | - | K77_RS0104200 or WP_002277970.1 | -